pentose phosphate pathway (non-oxidative branch) II in an organism or community that the file does not name
Subsystem of C_difficile_630 (cumbof/muODE), a genome-scale metabolic model of an organism or community that the file does not name. It holds 8 reactions and 7 genes.

- PPi + D-fructose-6-phosphate => Phosphate + H+ + D-fructose-1,6-bisphosphate in the cytosol. diphosphate:D-fructose-6-phosphate 1-phosphotransferase (EC 2.7.1.90), encoded by NC_009089_1_3221 or NC_009089_1_3521.
- D-fructose-1,6-bisphosphate <=> Glycerone-phosphate + Glyceraldehyde3-phosphate in the cytosol. D-fructose-1,6-bisphosphate D-glyceraldehyde-3-phosphate-lyase (glycerone-phosphate-forming) (EC 4.1.2.13), encoded by NC_009089_1_3185 or NC_009089_1_3247 or NC_009089_1_3576 or NC_009089_1_416.
- Sedoheptulose 1,7-bisphosphate <=> Glycerone-phosphate + D-Erythrose4-phosphate in the cytosol. Sedoheptulose 1,7-bisphosphate D-glyceraldehyde-3-phosphate-lyase (EC 4.1.2.13), encoded by NC_009089_1_3185 or NC_009089_1_3247 or NC_009089_1_3576 or NC_009089_1_416.
- D-fructose-1-phosphate <=> Glycerone-phosphate + D-Glyceraldehyde in the cytosol. D-Fructose 1-phosphate D-glyceraldehyde-3-phosphate-lyase (EC 4.1.2.13), encoded by NC_009089_1_3185 or NC_009089_1_3247 or NC_009089_1_3576 or NC_009089_1_416.
- 1,6-di-O-phosphonato-beta-D-fructofuranose <=> Glycerone-phosphate + Glyceraldehyde3-phosphate in the cytosol. beta-D-fructose-1,6-bisphosphate D-glyceraldehyde-3-phosphate-lyase (glycerone-phosphate-forming) (EC 4.1.2.13), encoded by NC_009089_1_3185 or NC_009089_1_3247 or NC_009089_1_3576 or NC_009089_1_416.
- D-Ribulose5-phosphate <=> D-Xylulose5-phosphate in the cytosol. D-Ribulose-5-phosphate 3-epimerase (EC 5.1.3.1), encoded by NC_009089_1_2669.
- PPi + 6-O-phosphonato-beta-D-fructofuranose => Phosphate + H+ + 1,6-di-O-phosphonato-beta-D-fructofuranose in the cytosol. diphosphate:beta-D-fructose-6-phosphate 1-phosphotransferase (EC 2.7.1.90), encoded by NC_009089_1_3221 or NC_009089_1_3521.
- L-ribulose-5-phosphate <=> L-Xylulose 5-phosphate in the cytosol. Ribulose Phosphate 3 Epimerase (EC 5.1.3.1), encoded by NC_009089_1_2669.

Genes: NC_009089_1_3221, NC_009089_1_3521, NC_009089_1_3185, NC_009089_1_3247, NC_009089_1_3576, NC_009089_1_416, NC_009089_1_2669